Path2Models BMID000000140933: Glycolysis / Gluconeogenesis
Organism: Mycobacterium tuberculosis (strain F11)
42 reactions and 75 genes.
The model assigns no subsystems; reactions are grouped by the KEGG pathway of their KEGG reaction, so a group may be only a fragment of its pathway. Arrows are two-way because the pipeline did not curate directions.

reaction | equation | compartment | EC | gene rule | PMID
D-fructose-1,6-bisphosphate D-glyceraldehyde-3-phosphate-lyase (glycerone-phosphate-forming) | D-fructofuranose 1,6-bisphosphate(4-) <=> D-glyceraldehyde 3-phosphate + glycerone phosphate | intracellular | 4.1.2.13 | TBFG_10368 or MetaCyc_GH7I_372_MONOMER | -
D-glyceraldehyde-3-phosphate:NAD+ oxidoreductase (phosphorylating) | H(+) + NADH(2-) + 3-phosphonato-D-glyceroyl phosphate(4-) <=> D-glyceraldehyde 3-phosphate + NAD(+) + phosphate | intracellular | 1.2.1.12, 1.2.1.13, 1.2.1.59 | TBFG_11464 | -
D-glyceraldehyde-3-phosphate aldose-ketose-isomerase | glycerone phosphate <=> D-glyceraldehyde 3-phosphate | intracellular | 5.3.1.1 | TBFG_11466 or MetaCyc_GH7I_1488_MONOMER | -
D-glyceraldehyde-3-phosphate:NADP+ oxidoreductase (phosphorylating) | H(+) + 3-phosphonato-D-glyceroyl phosphate(4-) + NADPH <=> NADP(+) + D-glyceraldehyde 3-phosphate + phosphate | intracellular | 1.2.1.13, 1.2.1.59 | TBFG_11464 or MetaCyc_GH7I_1486_MONOMER | -
D-glyceraldehyde 3-phosphate:NADP+ oxidoreductase | H2O + NADP(+) + D-glyceraldehyde 3-phosphate <=> 2 H(+) + 3-phospho-D-glycerate + NADPH | intracellular | 1.2.1.9 | MetaCyc_GH7I_1486_MONOMER | -
2-Phospho-D-glycerate 2,3-phosphomutase | 3-phospho-D-glycerate <=> 2-phospho-D-glycerate | intracellular | 5.4.2.1, 5.4.2.4 | TBFG_10497 or TBFG_12257 or TBFG_12447 or TBFG_13240 or TBFG_13871 or MetaCyc_GH7I_501_MONOMER or MetaCyc_GH7I_2467_MONOMER or MetaCyc_GH7I_3910_MONOMER | -
2-phospho-D-glycerate hydro-lyase (phosphoenolpyruvate-forming) | H2O + phosphoenolpyruvate <=> 2-phospho-D-glycerate | intracellular | 4.2.1.11 | TBFG_11041 or MetaCyc_GH7I_1057_MONOMER | -
ATP:3-phospho-D-glycerate 1-phosphotransferase | 3-phosphonato-D-glyceroyl phosphate(4-) + ADP <=> 3-phospho-D-glycerate + ATP | intracellular | 2.7.2.3 | TBFG_11465 or MetaCyc_GH7I_1487_MONOMER | -
Acetaldehyde:NADP+ oxidoreductase | H2O + NADP(+) + acetaldehyde <=> 2 H(+) + acetate + NADPH | intracellular | 1.2.1.3, 1.2.1.4, 1.2.1.5 | TBFG_10148 or TBFG_10225 or TBFG_10465 or TBFG_10783 or TBFG_13322 | -
Acetaldehyde:NAD+ oxidoreductase | H2O + acetaldehyde + NAD(+) <=> 2 H(+) + NADH(2-) + acetate | intracellular | 1.17.1.4, 1.2.1.18, 1.2.1.19, 1.2.1.21, 1.2.1.22, 1.2.1.24, 1.2.1.28, 1.2.1.3, 1.2.1.31, 1.2.1.32, 1.2.1.36, 1.2.1.39, 1.2.1.41, 1.2.1.46, 1.2.1.47, 1.2.1.48, 1.2.1.5, 1.2.1.69, 1.2.1.8, 1.5.1.12 | TBFG_10148 or TBFG_10225 or TBFG_10465 or TBFG_10783 or TBFG_13322 or MetaCyc_GH7I_151_MONOMER or MetaCyc_GH7I_228_MONOMER or MetaCyc_GH7I_469_MONOMER or MetaCyc_GH7I_792_MONOMER or MetaCyc_GH7I_2903_MONOMER | -
Acetate:CoA ligase (AMP-forming) | diphosphate(3-) + AMP + acetyl-CoA(4-) <=> CoA + acetate + ATP | intracellular | 6.2.1.1 | TBFG_13698 or MetaCyc_GH7I_3731_MONOMER | -
Acetate:CoA ligase (ADP-forming) | CoA + acetate + ATP <=> acetyl-CoA(4-) + ADP + phosphate | intracellular | 6.2.1.13 | TBFG_13698 | -
acetyl-CoA:enzyme N6-(dihydrolipoyl)lysine S-acetyltransferase | dihydrolipoylprotein + acetyl-CoA(4-) <=> CoA + [Dihydrolipoyllysine-residue acetyltransferase] S-acetyldihydrolipoyllysine | intracellular | 2.3.1.12 | TBFG_12517 or TBFG_10469 or TBFG_10810 or TBFG_10860 or TBFG_12270 or TBFG_12518 or TBFG_12519 or TBFG_13332 | -
R03270 | H(+) + [Dihydrolipoyllysine-residue acetyltransferase] S-acetyldihydrolipoyllysine + Thiamine diphosphate <=> 2-Hydroxyethyl-ThPP + Enzyme N6-(lipoyl)lysine | intracellular | 1.2.4.1 | TBFG_10860 or TBFG_12270 or TBFG_12518 or TBFG_12519 or TBFG_10469 or TBFG_10810 or TBFG_12517 or TBFG_13332 | -
pyruvate:thiamin diphosphate acetaldehydetransferase (decarboxylating) | H(+) + H(+) + pyruvate + Thiamine diphosphate <=> CO(2) + 2-Hydroxyethyl-ThPP | intracellular | 1.2.4.1, 2.2.1.6, 4.1.1.1 | TBFG_10860 or TBFG_12270 or TBFG_12518 or TBFG_12519 or TBFG_11850 or TBFG_13017 or TBFG_13018 or TBFG_13507 or TBFG_13543 or TBFG_10469 or TBFG_10810 or TBFG_12517 or TBFG_13332 or MetaCyc_GH7I_2290_MONOMER or MetaCyc_GH7I_2541_MONOMER or MetaCyc_GH7I_2542_MONOMER | -
GTP:oxaloacetate carboxy-lyase (adding GTP;phosphoenolpyruvate-forming) | H(+) + oxaloacetate + GTP <=> CO(2) + GDP(2-) + phosphoenolpyruvate | intracellular | 4.1.1.32 | TBFG_10213 or MetaCyc_GH7I_216_MONOMER | -
ITP:oxaloacetate carboxy-lyase (adding ITP; phosphoenolpyruvate-forming) | H(+) + CO(2) + phosphoenolpyruvate + IDP <=> ITP(3-) + oxaloacetate | intracellular | 4.1.1.32, 4.1.1.49 | TBFG_10213 | -
ATP:oxaloacetate carboxy-lyase (transphosphorylating;phosphoenolpyruvate-forming) | CO(2) + ADP + phosphoenolpyruvate <=> ATP + oxaloacetate | intracellular | 4.1.1.49 | TBFG_10213 | -
pyruvate:ferredoxin 2-oxidoreductase (CoA-acetylating) | H(+) + CO(2) + reduced ferredoxin + acetyl-CoA(4-) <=> CoA + oxidized ferredoxin + pyruvate | intracellular | 1.2.7.-, 1.2.7.1 | TBFG_10469 or TBFG_10810 or TBFG_10860 or TBFG_12270 or TBFG_12517 or TBFG_12518 or TBFG_12519 or TBFG_13332 | -
ATP:pyruvate 2-O-phosphotransferase | pyruvate + ATP <=> H(+) + ADP + phosphoenolpyruvate | intracellular | 2.7.1.40 | TBFG_11633 or TBFG_12472 or MetaCyc_GH7I_1655_MONOMER | -
(S)-Lactate:NAD+ oxidoreductase | H(+) + NADH(2-) + pyruvate <=> (S)-lactate + NAD(+) | intracellular | 1.1.1.27 | TBFG_10708 or TBFG_11900 | -
ethanol:NAD+ oxidoreductase | H(+) + NADH(2-) + acetaldehyde <=> ethanol + NAD(+) | intracellular | 1.1.1.1, 1.1.1.6, 1.1.1.71, 1.1.1.78 | TBFG_10163 or TBFG_10776 or TBFG_11563 or TBFG_11890 or TBFG_13103 or MetaCyc_GH7I_1910_MONOMER | -
Ethanol:NADP+ oxidoreductase | H(+) + NADPH + acetaldehyde <=> ethanol + NADP(+) | intracellular | 1.1.1.1, 1.1.1.184, 1.1.1.191, 1.1.1.2, 1.1.1.21, 1.1.1.215, 1.1.1.263, 1.1.1.265, 1.1.1.283, 1.1.1.71, 1.1.1.72, 1.1.1.79, 1.1.1.91 | TBFG_10163 or TBFG_10776 or TBFG_11563 or TBFG_11890 or TBFG_13103 | -
ethanol:cytochrome c oxidoreductase | 2 H(+) + 2 ferrocytochrome c + acetaldehyde <=> 2 ferricytochrome c + ethanol | intracellular | 1.1.2.8 | TBFG_10163 or TBFG_10776 or TBFG_11563 or TBFG_11890 or TBFG_13103 | -
ethanol:cytochrome c oxidoreductase | 2 H(+) + 2 a reduced cytochrome cL + acetaldehyde <=> ethanol + 2 Cytochrome cL | intracellular | 1.1.2.7 | TBFG_10163 or TBFG_10776 or TBFG_11563 or TBFG_11890 or TBFG_13103 | -
enzyme N6-(dihydrolipoyl)lysine:NAD+ oxidoreductase | H(+) + NADH(2-) + Enzyme N6-(lipoyl)lysine <=> dihydrolipoylprotein + NAD(+) | intracellular | 1.8.1.4 | TBFG_10469 or TBFG_10810 or TBFG_13332 or TBFG_12243 or TBFG_12479 or TBFG_12480 or TBFG_10860 or TBFG_12270 or TBFG_12517 or TBFG_12518 or TBFG_12519 | -
ATP:D-fructose-6-phosphate 1-phosphotransferase | H(+) + D-fructofuranose 1,6-bisphosphate(4-) + ADP <=> ATP + beta-D-fructofuranose 6-phosphate(2-) | intracellular | 2.7.1.11 | TBFG_12066 or TBFG_13025 or TBFG_11120 or MetaCyc_GH7I_2084_MONOMER or MetaCyc_GH7I_3056_MONOMER | -
D-Fructose-1,6-bisphosphate 1-phosphohydrolase | H2O + D-fructofuranose 1,6-bisphosphate(4-) <=> beta-D-fructofuranose 6-phosphate(2-) + phosphate | intracellular | 3.1.3.11 | TBFG_11120 or TBFG_12066 or TBFG_13025 or MetaCyc_GH7I_1137_MONOMER | -
alpha-D-Glucose 6-phosphate ketol-isomerase | beta-D-fructofuranose 6-phosphate(2-) <=> alpha-D-glucose 6-phosphate(2-) | intracellular | 5.3.1.9 | TBFG_10963 or MetaCyc_GH7I_977_MONOMER | -
alpha-D-Glucose 1-phosphate 1,6-phosphomutase | alpha-D-glucose 6-phosphate(2-) <=> alpha-D-glucose 1-phosphate(2-) | intracellular | 5.4.2.10, 5.4.2.2, 5.4.2.5, 5.4.2.6, 5.4.2.8 | TBFG_13085 or MetaCyc_GH7I_3318_MONOMER or MetaCyc_GH7I_3117_MONOMER | -
alpha-D-Glucose 6-phosphate ketol-isomerase | alpha-D-glucose 6-phosphate(2-) <=> beta-D-glucose 6-phosphate(2-) | intracellular | 5.1.3.15, 5.3.1.9 | TBFG_10963 | -
D-glucose-6-phosphate aldose-ketose-isomerase | beta-D-fructofuranose 6-phosphate(2-) <=> beta-D-glucose 6-phosphate(2-) | intracellular | 5.3.1.9 | TBFG_10963 or MetaCyc_GH7I_977_MONOMER | -
ATP:beta-D-glucose 6-phosphotransferase | H(+) + beta-D-glucose 6-phosphate(2-) + ADP <=> beta-D-glucose + ATP | intracellular | 2.7.1.1, 2.7.1.2 | TBFG_10663 or TBFG_12717 | -
Polyphosphate:D-glucose 6-phosphotransferase | beta-D-glucose + an oligophosphate <=> an oligophosphate + beta-D-glucose 6-phosphate(2-) | intracellular | 2.7.1.63 | TBFG_12717 or TBFG_10663 | -
Polyphosphate:D-glucose 6-phosphotransferase | an oligophosphate + alpha-D-glucose <=> an oligophosphate + alpha-D-glucose 6-phosphate(2-) | intracellular | 2.7.1.63 | TBFG_12717 or TBFG_10663 | -
ATP:alpha-D-glucose 6-phosphotransferase | H(+) + alpha-D-glucose 6-phosphate(2-) + ADP <=> ATP + alpha-D-glucose | intracellular | 2.7.1.1, 2.7.1.2 | TBFG_10663 or TBFG_12717 | -
alpha-D-Glucose 6-phosphate phosphohydrolase | H2O + alpha-D-glucose 6-phosphate(2-) <=> phosphate + alpha-D-glucose | intracellular | 3.1.3.9 | TBFG_10663 or TBFG_12717 | -
ADP:D-glucose 6-phosphotransferase | H(+) + AMP + alpha-D-glucose 6-phosphate(2-) <=> ADP + alpha-D-glucose | intracellular | 2.7.1.147 | TBFG_10663 or TBFG_12717 | -
D-glucose 1-epimerase | beta-D-glucose <=> alpha-D-glucose | intracellular | 5.1.3.3 | - | -
ADP:D-glucose 6-phosphotransferase | H(+) + AMP + beta-D-glucose 6-phosphate(2-) <=> beta-D-glucose + ADP | intracellular | 2.7.1.147 | TBFG_10663 or TBFG_12717 | -
ADP:D-fructose-6-phosphate 1-phosphotransferase | H(+) + AMP + D-fructofuranose 1,6-bisphosphate(4-) <=> ADP + beta-D-fructofuranose 6-phosphate(2-) | intracellular | 2.7.1.146 | TBFG_11120 or TBFG_12066 or TBFG_13025 | -
3-phospho-D-glycerate 1,2-phosphomutase | H(+) + 2,3-bisphosphonato-D-glycerate(5-) <=> 3-phosphonato-D-glyceroyl phosphate(4-) | intracellular | 5.4.2.1, 5.4.2.4 | MetaCyc_GH7I_501_MONOMER | -